One subsystem of bin53.mdl (vicru93/Community-scale-metabolic-modelling-in-AD), a genome-scale metabolic model of an organism or community that the file does not name: 10 reactions and 15 genes.
The model file names no subsystems; reactions are grouped by the subsystem or pathway that their identifiers have in BiGG, VMH, KEGG or MetaCyc, so a group may be only a fragment of its pathway.

1. UDP-N-acetylmuramate:NADP+ oxidoreductase, EC 1.1.1.158, 1.3.1.98
   NADP + UDP-MurNAc <-> NADPH + H+ + UDP-N-acetylglucosamine enolpyruvate  (cytosol)
   Genes: (bin53.fa_assembly.RAST.CDS.972_mRNA and bin53.fa_assembly.RAST.CDS.972) or bin53.fa_assembly.RAST.CDS.972

2. Acetyl-CoA:D-glucosamine-1-phosphate N-acetyltransferase, EC 2.3.1.157
   Acetyl-CoA + D-Glucosamine1-phosphate -> CoA + H+ + N-Acetyl-D-glucosamine1-phosphate  (cytosol)
   Genes: bin53.fa_assembly.RAST.CDS.7

3. UTP:N-acetyl-alpha-D-glucosamine-1-phosphate uridylyltransferase, EC 2.7.7.23
   UTP + N-Acetyl-D-glucosamine1-phosphate -> PPi + UDP-N-acetylglucosamine  (cytosol)
   Genes: bin53.fa_assembly.RAST.CDS.7

4. UDP-N-acetyl-D-glucosamine 2-epimerase, EC 5.1.3.14, 3.2.1.183
   H2O + UDP-N-acetylglucosamine -> UDP + N-Acetyl-D-mannosamine  (cytosol)
   Genes: bin53.fa_assembly.RAST.CDS.1436_mRNA and bin53.fa_assembly.RAST.CDS.1436

5. UDP-N-acetyl-D-glucosamine 2-epimerase, EC 5.1.3.14
   UDP-N-acetylglucosamine <-> UDP-N-acetyl-D-mannosamine  (cytosol)
   Genes: bin53.fa_assembly.RAST.CDS.1436_mRNA and bin53.fa_assembly.RAST.CDS.1436

6. UDP-N-acetyl-D-mannosamine:NAD+ 1-oxidoreductase, EC 1.1.1.-, 1.1.1.336
   H2O + 2 NAD + UDP-N-acetyl-D-mannosamine <-> 2 NADH + 3 H+ + UDP-N-acetyl-D-mannosaminouronate  (cytosol)
   Genes: (bin53.fa_assembly.RAST.CDS.382_mRNA and bin53.fa_assembly.RAST.CDS.382) or bin53.fa_assembly.RAST.CDS.382

7. Phosphoenolpyruvate:UDP-N-acetyl-D-glucosamine 1-carboxyvinyl-transferase, EC 2.5.1.7
   UDP-N-acetylglucosamine + Phosphoenolpyruvate -> Phosphate + UDP-N-acetylglucosamine enolpyruvate  (cytosol)
   Genes: bin53.fa_assembly.RAST.CDS.1914_mRNA and bin53.fa_assembly.RAST.CDS.1914

8. UDP-N-acetyl-D-glucosamine:NAD+ 6-oxidoreductase, EC 1.1.1.136
   H2O + 2 NAD + UDP-N-acetylglucosamine <-> 2 NADH + 3 H+ + UDP-N-acetyl-D-glucosaminouronate  (cytosol)
   Genes: bin53.fa_assembly.RAST.CDS.1836_mRNA and bin53.fa_assembly.RAST.CDS.1836

9. D-Glucosamine 1-phosphate 1,6-phosphomutase, EC 5.4.2.10
   D-Glucosamine1-phosphate <-> D-Glucosamine phosphate  (cytosol)
   Genes: bin53.fa_assembly.RAST.CDS.1277_mRNA and bin53.fa_assembly.RAST.CDS.1277

10. D-glucosamine-6-phosphate aminohydrolase (ketol isomerizing), EC 3.5.99.6
   H2O + D-Glucosamine phosphate -> NH3 + D-fructose-6-phosphate  (cytosol)
   Genes: bin53.fa_assembly.RAST.CDS.1218_mRNA and bin53.fa_assembly.RAST.CDS.1218

Subsystem: Amino sugar and nucleotide sugar metabolism